One subsystem of 2702.167 (emmamglass/Gardnerella_Pangenome), a genome-scale metabolic model of Gardnerella vaginalis: 4 reactions and 4 genes.
The model file names no subsystems; reactions are grouped by the subsystem or pathway that their identifiers have in BiGG, VMH, KEGG or MetaCyc, so a group may be only a fragment of its pathway.
The model names genes by KEGG entries, such as gvg:HMPREF0421_20633. These are probably homologs, not this organism's own genes.

1. Pyruvate Formate Lyase, EC 2.3.1.54
   Pyruvate + CoA <=> Formate + Acetyl-CoA  (cytosol)
   Genes: gvg:HMPREF0421_20633

2. Glyoxalase Ii, EC 3.1.2.6
   (R)-S-Lactoylglutathione + H2O <=> GSH + D-Lactate + H+  (cytosol)
   Genes: ptt:VY86_02615

3. NTP:pyruvate O2-phosphotransferase, EC 2.7.1.40
   NTP + Pyruvate <=> NDP + Phosphoenolpyruvate + H+  (cytosol)
   Genes: gvh:HMPREF9231_0596

4. Phosphoenolpyruvate Carboxylase, EC 4.1.1.31
   H2O + CO2 + Phosphoenolpyruvate <=> Oxaloacetate + Phosphate + H+  (cytosol)
   Genes: gvh:HMPREF9231_0029

Subsystem: Pyruvate metabolism